SRR9275468.asm1 (Gibbons-Lab/2021_microbiome_course_data): Lysine metabolism
Organism: an organism or community that the file does not name
5 reactions and 1 gene.
The model file names no subsystems; reactions are grouped by the subsystem or pathway that their identifiers have in BiGG, VMH, KEGG or MetaCyc, so a group may be only a fragment of its pathway.

- 1,5-Diaminopentane + 2-Oxoglutarate → L-Glutamate + H2O + H+ + Piperideine in the cytosol. Cadaverine aminotranferase, no gene assigned.
- 5-Aminopentanoate + 2-Oxoglutarate ⇌ L-Glutamate + 5-Oxopentanoate in the cytosol. 5-aminopentanoate:2-oxoglutarate aminotransferase (EC 2.6.1.48), encoded by k79_382_31.
- H2O + NAD+ + 5-Oxopentanoate ⇌ Glutarate + 2 H+ + NADH in the cytosol. Glutarate-semialdehyde:NAD+ oxidoreductase (EC 1.2.1.20), no gene assigned.
- 2-Oxoglutarate + Glutarate + O2 → (S)-2-Hydroxyglutarate + CO2 + Succinate in the cytosol. Glutarate hydroxylase, no gene assigned.
- 2 H2O + NAD+ + Piperideine → 5-Aminopentanoate + H+ + NADH in the cytosol. Piperideine dehydrogenase (EC 1.5.1), no gene assigned.